pyrimidine ribonucleosides salvage III in an organism or community that the file does not name
Subsystem of Leptolyngbya_sp.O-77 (paromita98/RECONSTRUCTION-OF-GENOME-SCALE-METABOLIC-MODEL), a genome-scale metabolic model of an organism or community that the file does not name. It holds 5 reactions and 3 genes.

reaction | equation | compartment | EC | gene rule | PMID
Cytosine aminohydrolase | H2O + H+ + Cytosine → NH3 + Uracil | cytosol | 3.5.4.1 | NZ_AP017367_1_2747115_2745928 | -
Uridine ribohydrolase | H2O + Uridine ⇌ Uracil + D-Ribose | cytosol | 3.2.2.3 | NZ_AP017367_1_3448828_3447047 or NZ_AP017367_1_5054707_5053136 | -
Uridine ribohydrolase | H2O + Uridine ⇌ Uracil + beta-D-Ribofuranose | cytosol | 3.2.2.3 | NZ_AP017367_1_3448828_3447047 or NZ_AP017367_1_5054707_5053136 | -
5-Methylcytosine aminohydrolase | H2O + H+ + 5-Methylcytosine → NH3 + Thymine | cytosol | 3.5.4.1 | NZ_AP017367_1_2747115_2745928 | -
Creatinine iminohydrolase | H2O + H+ + Creatinine → NH3 + N-Methylhydantoin | cytosol | 3.5.4.21 | NZ_AP017367_1_2747115_2745928 | -